Cardiolipin Biosynthesis CL(22:5(7Z,10Z,13Z,16Z,19Z)/18:0/22:5(7Z,10Z,13Z,16Z,19Z)/18:0) (SMP0080263, PW081279)

Organism: Bos taurus
Category: Metabolic

Description
Cardiolipin (CL) is an important component of the inner mitochondrial membrane where it constitutes about 20% of the total lipid composition. It is essential for the optimal function of numerous enzymes that are involved in mitochondrial energy metabolism. (Wikipedia) Cardiolipin biosynthesis occurs mainly in the mitochondria, but there also exists an alternative synthesis route for CDP-diacylglycerol that takes place in the endoplasmic reticulum. This second route may supplement this pathway. All membrane-localized enzymes are coloured dark green in the image. First, dihydroxyacetone phosphate (or glycerone phosphate) from glycolysis is used by the cytosolic enzyme glycerol-3-phosphate dehydrogenase [NAD(+)] to synthesize sn-glycerol 3-phosphate. Second, the mitochondrial outer membrane enzyme glycerol-3-phosphate acyltransferase esterifies an acyl-group to the sn-1 position of sn-glycerol 3-phosphate to form 1-acyl-sn-glycerol 3-phosphate (lysophosphatidic acid or LPA). Third, the enzyme 1-acyl-sn-glycerol-3-phosphate acyltransferase converts LPA into phosphatidic acid (PA or 1,2-diacyl-sn-glycerol 3-phosphate) by esterifying an acyl-group to the sn-2 position of the glycerol backbone. PA is then transferred to the inner mitochondrial membrane to continue cardiolipin synthesis. Fourth, magnesium-dependent phosphatidate cytidylyltransferase catalyzes the conversion of PA into CDP-diacylglycerol. Fifth, CDP-diacylglycerol--glycerol-3-phosphate 3-phosphatidyltransferase synthesizes phosphatidylglycerophosphate (PGP). Sixth, phosphatidylglycerophosphatase and protein-tyrosine phosphatase dephosphorylates PGP to form phosphatidylglycerol (PG). Last, cardiolipin synthase catalyzes the synthesis of cardiolipin by transferring a phosphatidyl group from a second CDP-diacylglycerol to PG. It requires a divalent metal cation cofactor.

Proteins
Glycerol-3-phosphate dehydrogenase [NAD(+)], cytoplasmic (GPD1, Q5EA88); Phosphatidate cytidylyltransferase 2 (CDS2, A0JNC1); Dihydroxyacetone phosphate acyltransferase (GNPAT, A4IF87); CDP-diacylglycerol--glycerol-3-phosphate 3-phosphatidyltransferase, mitochondrial (PGS1, Q2KJ28); CRLS1 protein (CRLS1, A5PJS7); Protein tyrosine phosphatase, mitochondrial 1 (PTPMT1, Q2NKZ7); 1-acyl-sn-glycerol-3-phosphate acyltransferase delta (AGPAT4, Q5E9R2)

Metabolites
CDP-DG(22:5(7Z,10Z,13Z,16Z,19Z)/18:0); CL(22:5(7Z,10Z,13Z,16Z,19Z)/18:0/22:5(7Z,10Z,13Z,16Z,19Z)/18:0); Clupanodonoyl-CoA; Coenzyme A; Cytidine monophosphate; Cytidine triphosphate; Dihydroxyacetone phosphate; Glycerol 3-phosphate; Hydrogen Ion; LPA(22:5(7Z,10Z,13Z,16Z,19Z)/0:0); NAD; NADH; PA(22:5(7Z,10Z,13Z,16Z,19Z)/18:0); PG(22:5(7Z,10Z,13Z,16Z,19Z)/18:0); PGP(22:5(7Z,10Z,13Z,16Z,19Z)/18:0); Phosphate; Pyrophosphate; Stearoyl-CoA; Water

Reactions and transport
1. NADH + Dihydroxyacetone phosphate + Hydrogen Ion => NAD + Glycerol 3-phosphate; catalyst: Glycerol-3-phosphate dehydrogenase [NAD(+)], cytoplasmic (GPD1)
2. Clupanodonoyl-CoA + Glycerol 3-phosphate => Coenzyme A + LPA(22:5(7Z,10Z,13Z,16Z,19Z)/0:0); catalyst: Dihydroxyacetone phosphate acyltransferase (GNPAT)
3. Stearoyl-CoA + LPA(22:5(7Z,10Z,13Z,16Z,19Z)/0:0) => Coenzyme A + PA(22:5(7Z,10Z,13Z,16Z,19Z)/18:0); catalyst: 1-acyl-sn-glycerol-3-phosphate acyltransferase delta (AGPAT4)
4. Transport: PA(22:5(7Z,10Z,13Z,16Z,19Z)/18:0) [Mitochondrial Outer Membrane] => PA(22:5(7Z,10Z,13Z,16Z,19Z)/18:0) [Mitochondrial Inner Membrane]
5. Cytidine triphosphate + PA(22:5(7Z,10Z,13Z,16Z,19Z)/18:0) => CDP-DG(22:5(7Z,10Z,13Z,16Z,19Z)/18:0) + Pyrophosphate; catalyst: Phosphatidate cytidylyltransferase 2 (CDS2); EC 2.7.7.41
6. CDP-DG(22:5(7Z,10Z,13Z,16Z,19Z)/18:0) + Glycerol 3-phosphate => PGP(22:5(7Z,10Z,13Z,16Z,19Z)/18:0) + Cytidine monophosphate; catalyst: CDP-diacylglycerol--glycerol-3-phosphate 3-phosphatidyltransferase, mitochondrial (PGS1); EC 2.7.8.5
7. PGP(22:5(7Z,10Z,13Z,16Z,19Z)/18:0) + Water => PG(22:5(7Z,10Z,13Z,16Z,19Z)/18:0) + Phosphate; catalyst: Protein tyrosine phosphatase, mitochondrial 1 (PTPMT1)
8. CDP-DG(22:5(7Z,10Z,13Z,16Z,19Z)/18:0) + PG(22:5(7Z,10Z,13Z,16Z,19Z)/18:0) => Cytidine monophosphate + CL(22:5(7Z,10Z,13Z,16Z,19Z)/18:0/22:5(7Z,10Z,13Z,16Z,19Z)/18:0); catalyst: CRLS1 protein (CRLS1)

Linked pathways
Glycolysis via Dihydroxyacetone phosphate